AGORA2 Escherichia coli 5 0959: Exchange/demand reaction
Organism: Escherichia coli 5 0959
586 reactions and 117 genes.

1. Demand for ATP, Cytosolic
   ATP + H2O -> ADP + H+ + phosphate  (cytosol)

2. DNA replication
   -> DNA replication  (cytosol)
   Genes: unknown genes and EC50959_RS01610 and EC50959_RS22250 and (EC50959_RS06770 or WP_001281242.1) and (WP_000761774.1 or WP_000833609.1 or WP_000844622.1 or WP_000918827.1 or EC50959_RS18635) and (WP_000126660.1 or WP_000126657.1 or EC50959_RS10940) and unknown gene and (EC50959_RS21670 or WP_000072067.1) and EC50959_RS22840 and unknown gene and EC50959_RS24545 and EC50959_RS15060 and EC50959_RS18465 and EC50959_RS07940 and (WP_000059111.1 or EC50959_RS21685) and EC50959_RS12870 and EC50959_RS0226240 and unknown genes and EC50959_RS21680 and EC50959_RS18420

3. Protein biosynthesis
   -> Protein biosynthesis  (cytosol)
   Genes: EC50959_RS13495 and EC50959_RS19770 and EC50959_RS18630 and EC50959_RS19720 and EC50959_RS19225 and unknown gene and EC50959_RS23095 and EC50959_RS03970 and EC50959_RS19785 and EC50959_RS03965 and EC50959_RS19765 and EC50959_RS19775 and EC50959_RS03980 and EC50959_RS19815 and EC50959_RS19820 and EC50959_RS20945 and EC50959_RS19420 and EC50959_RS19780 and EC50959_RS09535 and EC50959_RS15040 and EC50959_RS21690 and EC50959_RS19830 and EC50959_RS19230 and EC50959_RS19845 and (EC50959_RS22845 or EC50959_RS00415 or EC50959_RS14585) and EC50959_RS03985 and EC50959_RS06220 and EC50959_RS20950 and EC50959_RS19880 and EC50959_RS20090 and EC50959_RS12860 and EC50959_RS03975 and EC50959_RS23085 and EC50959_RS19795 and EC50959_RS03580 and EC50959_RS09810 and unknown gene and EC50959_RS19425 and EC50959_RS07900 and (EC50959_RS17325 or EC50959_RS09065) and EC50959_RS04755 and EC50959_RS19745 and EC50959_RS19730 and EC50959_RS23090 and EC50959_RS19760 and EC50959_RS11470 and EC50959_RS19840 and EC50959_RS19710 and EC50959_RS08865 and EC50959_RS19875 and EC50959_RS21340 and unknown gene and EC50959_RS09525 and EC50959_RS16395 and EC50959_RS0226095 and EC50959_RS09530 and unknown gene and EC50959_RS04705 and EC50959_RS21335 and EC50959_RS15135 and EC50959_RS08420 and EC50959_RS19825 and EC50959_RS19755 and EC50959_RS19805 and EC50959_RS19790 and (WP_000004454.1 or EC50959_RS19675) and EC50959_RS19725 and EC50959_RS19835 and EC50959_RS15820 and EC50959_RS24495 and EC50959_RS11655 and EC50959_RS19750 and EC50959_RS08850 and EC50959_RS0225805 and EC50959_RS19800 and (EC50959_RS19735 or EC50959_RS14590) and EC50959_RS19810

4. RNA transcription
   -> RNA transcription  (cytosol)
   Genes: (EC50959_RS18640 or WP_000437371.1) and unknown gene and (WP_000575139.1 or EC50959_RS07220) and EC50959_RS23100 and EC50959_RS08855 and (EC50959_RS19145 or WP_001031057.1) and EC50959_RS23105 and unknown gene and (WP_000239730.1 or EC50959_RS21695) and EC50959_RS08670 and EC50959_RS19715 and EC50959_RS18585 and unknown gene

Boundary reactions, cytosol, leaves the system: 4-Hydroxy-benzyl alcohol; 5-deoxyribose; 5-Methylthio-D-ribose; S-Adenosyl-4-methylthio-2-oxobutanoate; glycolaldehyde; Hydroquinone; Sodium; Biotin; 5-Deoxyadenosine; glycine betaine; KDO(2)-lipid IV(A) with laurate; [ThiS protein].

Boundary reactions, cytosol, both ways: 4,5-dihydroxy-2,3-pentanedione; Produced biomass; Peptidoglycan polymer (n-1 subunits); 5,6-Dimethylbenzimidazole; Sulfur; Thiocarboxy-[ThiS protein].

Boundary reactions, extracellular space, both ways: 1,5-Diaminopentane; 1-hydroxy S-ibuprofen; 1-hydroxy S-ibuprofen-glucuronide; 1-OH-midazolam-glucuronide; 1-OH-midazolam; 2-Dehydro-3-deoxy-D-gluconate; 2-Demethylmenaquinone 8; 2-hydroxy-atorvastatin-acid / ortho-hydroxy-atorvastatin acid; 2-hydroxy-atorvastatin-acyl-glucuronide; 2-hydroxy-atorvastatin-lactone / ortho-hydroxy-atorvastatin lactone; 2-hydroxy-atorvastatin-lactone-glucuronide; 2-hydroxy-S-ibuprofen; 2-hydroxy S-ibuprofen-glucuronide; 2-Hydroxyphenylacetate; 2-Oxobutanoate; 2-Hydroxycarbamazepine; 2-Hydroxy Carbamazepine Glucuronide; 2-Hydroxymetronidazole; 2-Hydroxymetronidazole Glucuronide; (3,4-dihydroxyphenyl)acetate; L-dopa; 3-hydroxy S-ibuprofen; 3-hydroxy S-ibuprofen-glucuronide; 3-Hydroxyphenylacetate; 3-methoxy-acetaminophen; 3-Hydroxycarbamazepine; 3-Hydroxy Carbamazepine Glucuronide; 3-Hydroxydesloratadine; 3-Hydroxydesloratadine Glucuronide; 3-Hydroxy N-Desethylamiodarone (3-Hydroxy_MDEA) (M8); 3-Hydroxy N-Desethylamiodarone Glucuronide (3-Hydroxy_MDEA_Glc) (M15); 3-Hydroxymorphinan; 3-Hydroxymorphinan O-Glucuronide; 4-Aminobutanoate; 4-Aminobenzoate; 4-Dehydroxytempol; 4-Dehydroxytempol 1-O-Glucuronide; 4-OH-midazolam-glucuronide; (4-hydroxyphenyl)acetaldehyde; 4-Hydroxydiclofenac; 4-Hydroxydiclofenac Glucuronide; 4-Hydroxybenzyl Ketoprofen; 4-Hydroxybenzyl Ketoprofen Glucuronide; 4-Hydroxy Levamisole (M1); 4-Hydroxy Levamisole Glucuronide; 4-Hydroxymethamphetamine; 4-Hydroxymethamphetamine Glucuronide; 4-Hydroxypropanolol; 4-Hydroxypropranolol Glucuronide; 4-Hydroxytriazolam; 4-Hydroxy Triazolam Glucuronide; 4-Hydroxyvoriconazole; 4-Hydroxyvoriconazole Glucuronide; 4-OH-midazolam; 5-Aminosalicylic Acid (Mesalamine); 5-Fluorouracil; 5-Methyltetrahydrofolate; 5-Hydroxy-Sulfapyridine; 5-Hydroxy-Sulfapyridine-O-Glucuronide; 5-hydroxy-fluvastatin; 5-hydroxy-fluvastatin-glucuronide; 6-beta-OH-gliclazide; 6-beta-OH-gliclazide-glucuronide; 6-hydroxy-fluvastatin; 6-hydroxy-fluvastatin-glucuronide; 7-Aminoclonazepam; 7-beta-OH-gliclazide; 7-beta-OH-gliclazide-glucuronide; 7-Dehydrochenodeoxycholate; 3alpha,12alpha-Dihydroxy-7-oxo-5beta-cholanate; 7-hydroxy-Efavirenz; 7-hydroxy-Efavirenz Glucuronide; 8,14-Dihydroxyefavirenz; 8,14-Dihydroxyefavirenz Glucuronide; 8-hydroxy-Efavirenz; 8-hydroxy-Efavirenz Glucuronide; chenodeoxycholate; L-cysteate(1-); N-Hydroxylated Phenacetin; N-Hydroxylated Phenacetin Glucuronide; R-6-Hydroxywarfarin; R-6-Hydroxywarfarin Glucuronate; R-7-Hydroxywarfarin; R-7-Hydroxy Warfarin Glucuronate; R-8-Hydroxywarfarin; R-8-Hydroxywarfarin Glucuronate; S-4-Hydroxywarfarin; S-4-Hydroxywarfarin Glucuronate; S-6-Hydroxywarfarin; S-6-Hydroxywarfarin Glucuronate; Acetate; N-Acetyl-5-Aminosalicylic Acid; Acetyl 4-Aminobenzoylglycine; Acetyl 4-Aminobenzoylglycine Glucuronide; Acetoacetate; Acetaldehyde; N-acetyl-D-glucosamine; N-Acetylisoniazid; acetaminophen/ paracetamol; Acetaminophen Glucuronide; Acetaminophen glucuronide; Adenosine; Adenosylcobalamin; 2-Oxoglutarate; D-alanine; L-alanine; L-alanyl-L-aspartate; L-alanyl-L-glutamine; L-alanyl-L-glutamate; L-alanylglycine; L-alanyl-L-histidine; L-alanyl-L-leucine; L-alanyl-L-threonine; Allantoin; 4-Hydroxyalprazolam; 4-Hydroxyalprazolam Glucuronide; Alpha-Hydroxyalprazolam; Alpha-Hydroxyalprazolam Glucuronide; Desmethylalfentanil (AM14); Desmethylalfentanil Glucuronide (AM14 Glucuronide); AM1c (cyclosporine); AM1c-glucuronide (cyclosporine); N-(4-Hydroxyphenyl)Propanamide (AM5); N-(4-Hydroxyphenyl)Propanamide Glucuronide (AM5 Glucuronide); Desmethylnoralfentanil (AM6); Desmethylnoralfentanil Glucuronide (AM6 Glucuronide); Amiodarone; Carboxylamiodarone (M12); Carboxylamiodarone Glucuronide (M19); Amiodarone Glucuronide (M16); 4-Aminobenzoylglycine; 4-Aminobenzoylglycine Glucuronide; Oxidation Product Of M3 M6; Amantadine M6 Glucuronide; 7-Amino Nitrozepam; L-arabinose; Arbutin; L-arginine; L-asparagine; arsenite; arsenate; L-aspartate; atorvastatin-acid; atorvastatin-acyl-glucuronide / G2; atorvastatin-ether-glucuronide -G1; atorvastatin-lactone; atorvastatin-lactone-ether-glucuronide / G3; (Bis-(P-Hydroxyphenyl)-Pyridyl-2-Methane; Bis-(P-Hydroxy-Phenyl)-Pyridyl-2-Methane Glucuronide; BILR 355.

Boundary reactions, extracellular space, both ways: BILR M10; BILR M12; BILR M14; BILR M15; BILR M16; BILR M7; Bosentan; Bosentan Glucuronide; Biotin; Butyrate; butanesulfonate; benzoate; Benzoic Acid Glucuronide; Benzamide; calcium(2+); S-carboxy ibuprofen; S-carboxy ibuprofen glucuronide; Cob(I)alamin; Cob(II)alamin; Carbamazepine; Carbamazepine Glucuronide; Cadmium; CD6168; CD6168 Glucuronide; cellobiose; L-cysteinylglycine; Chloramphenicol; Chloramphenicol 3-Glucuronide; Choline; Cholate; Citrate; Chloride; Celecoxib; Carboxycelecoxib; Carboxycelecoxib Glucuronide; Celecoxib Glucuronide; Clopidogrel Carboxylic Acid; Clopidogrel Acyl-Beta-D-Glucuronide; Carbon dioxide; Co2+; L-Carnitine; cerivastatin-M1; cerivastatin-M23; cytosine; crotonobetaine; Cu2+; cerivastatin-M1-glucuronide; cerivastatin-M23-glucuronide; Cyanate; Cytidine; Clonazepam; Deaminated Amiodarone (M5); Deaminated Amiodarone Glucuronide (M14); 2-deoxyadenosine; Diclofenac; Diclofenac Acyl Glucuronide; deoxycholic acid; Deoxycytidine; Di-N-Desethylamiodarone (DDEA); Di-N-Desethylamiodarone Glucuronide Conjugate (DDEA_Glc); Desmethylastemizole; Desmethylastemozole Glucuronide; Gemcitabine; 2,2-Difluorodeoxyuridine; glycochenodeoxycholate; Deoxyguanosine; 2,3-dihydroxicinnamic acid; 3-(2,3-Dihydroxyphenyl)propanoate; Digoxin; Digoxin 16-Glucuronide; Deoxyinosine; Deleobuvir; Deleobuvir Glucuronide; Dimethylamine; Dimethyl sulfide; Dimethyl sulfoxide; 5-O-Desmethyl Donepezil; 6-O-Desmethyldonepezil; Donepezil Metabolite M11; Donepezil Metabolite M12; Donepezil Metabolite M13; Donepezil Metabolite M14; Donepezil Metabolite M9; Etravarine Dihydroxylated (M4, M5, M6); Etravarine Dihydroxylated Glucuronide; Dihydroxyvoriconazole; Dihydroxyvoriconazole Glucuronide; Dopamine; 2-deoxy-D-ribose; Deoxyuridine; Dextrorphan; Dextrorphan O-Glucuronide; Efavirenz; Efavirenz Glucuronide; Eltrombopag; Eltrombopag Glucuronide (M2); Eltrombopag M3 (Glucuronide Conjugate); Eltrombopag M4 (Glucuronide Conjugate); Estradiol c; 17beta-estradiol 3-glucosiduronic acid; Estriol c; 16-Glucuronide-estriol; Estrone cytosol; estrone 3-glucosiduronic acid; Ethanolamine; ethanesulfonate; Ethanol; Ezetimibe; Ezetimibe Glucuronide; formaldehyde; 5-Fluorocytosine; Fe2+; Fe3+; Ferrichrome; Folate; Formate; D-Fructose; D-Fructuronate; L-Fucose 1-phosphate; Fumarate; fluvastatin; fluvstatin-glucuronide; des-isopropyl-dihydro-fluvastatin-tetranor; des-isopropyl-dihydro-fluvastatin-tetranor-glucuronide; D-Glucose 6-phosphate; D-Galactose; D-Galactarate; D-Galactonate; galactitol; D-Galacturonate; D-Glucosamine; gamma-butyrobetaine; glycocholate; glucuronide-conjugate of 3-methoxy-acetaminophen; D-glucose; D-gluconate; D-glucarate(2-); D-glucuronate; L-glutamine; Galantamine; Galantamine Glucuronide; L-glutamate; Glycine; Glycyl-L-asparagine; Glycyl-L-aspartate; glycine betaine; Glycerol; Glycerol 3-phosphate; glycolate; Gly-Cys.

Boundary reactions, extracellular space, both ways: Glycyl-L-glutamine; Glycyl-L-glutamate; Glycylleucine; Glycyl-L-methionine; Glycylphenylalanine; Glycylproline; Glycyl-L-tyrosine; Gemfibrozil; Gemfibrozil 1-O-Beta-Glucuronide; Gemfibrozil M1 (4-Ring Hydroxylated Metabolite); Gemfibrozil M2 (Benzyl Alcohol Metabolite); Gemfibrozil M3 (Benzoic Acid Metabolite); M3 Glucuronide; M2 Glucuronide; M1 Glucuronide; Guanosine; glucuronide-thiomethyl-acetaminophen conjugate; proton; Hydrogen; Water; Hexadecanoate (n-C16:0); hexanesulfonate; Hg2+; L-histidine; Hesperetin; Hesperetin 3,7-Diglucuronide; Hesperetin 3-O-Glucuronide (Aglycone Of Hesperidin); Hesperetin 3-O-Sulfate; Hesperetin 3-O-Glucuronide 7-Sulfate; Hesperetin 7-O-Glucuronide (Aglycone Of Hesperidin); Hesperetin 7-O-Sulfate; Hesperetin 7-O-Glucuronide 3-Sulfate; Hypoxanthine; ibuprofen-S; ibuprofen acyl glucuronide; L-Idonate; L-isoleucine; Indomethacin; Indomethacin Glucuronide; indole-3-acetate; Indole; Inosine; Indinavir; Indanyl Glucuronide M1; Isethionic acid; Isoniazid; Isosorbide 5-Mononitrate; Isosorbide 5-Mononitrate 2-Beta-D-Glucuronide; potassium; Ketoprofen (2-(3-Benzoylphenyl)Propionic Acid); Ketoprofen Glucuronide; D-lactate; L-lactate; Lactulose; Lactose; L-leucine; Losartan-E3174/ losartan-M6; Losartan; Losartan-N1-glucuronide; Losartan-M4 (glucuronide derivative); Losartan-N2-glucuronide / Losartan-M7; L-lysine; L-malate; Maltose; Maltohexaose; maltotriose; D-Mannose; D-Mannose 6-phosphate; mannotriose (beta-1,4); Midazolam; Midazolam Glucuronide; Midazolam-Glucuronide; Melibiose; methanol; D-Methionine; L-methionine; L-methionyl-L-alanine; L-methionine-R-sulfoxide; L-Methionine Sulfoxide; magnesium; Misonidazole; Misonidazole Glucuronide; Mn2+; D-Mannitol; 3-(n-Morpholino)Propanesulfonic Acid; Menaquinone 7; Menaquinone 8; Morphine; Morphine 3-Glucuronide; Morphine 6-Glucuronide; methanesulfonate; Metronidazole; Metronidazole Beta-D-Glucuronide; Sodium; Nicotinate; Nicotinamide; Nitrosochloramphenicol; Ammonium; NMN; Nitrite; Nitrate; Nisoldipine (M5); Nisoldipine (M5) Glucuronide; Norverapamil; Norverapamil Glucuronide; Nitrazepam, Benzalin, Neozepam; O2; octadecanoate (n-C18:0); O-Desmethylepigalantamine; O-Desmethylepigalantamine Glucuronide; O-Desmethylgalantamine; O-Desmethylgalantamine Glucuronide; Etravarine Monohydroxylated (M1, M2, M3); Etravarine Monohydroxylated Glucuronide (M7); P-Hydroxyphenobarbital; Phenobarbital O-Glucuronide; Ornithine; oxalate(2-); phenylacetate; Lead; p-Cresol; L-phenylalanine; Protoheme; p-hydroxyphenylpropionic acid; 3-(3-Hydroxyphenyl)Propionate Glucuronide; Phenacetin Glucuronide; hydrogenphosphate; Pimelate; (R)-Pantothenate; Propionate; Diphosphate; Phenylpropanoate; L-proline; Probenecid; Probenecid Acyl Beta-D-Glucuronide; Prontosil; Prontosil Glucuronide; Propranolol; Propranolol Glucuronide; Paroxetine Mi; Paroxetine Mii; Paroxetine Mii Glucuronide; Paroxetine Mi Glucuronide; Putrescine; pitavastatin; pitavastatin-glucuronide; pravastatin; pravastatin glucuronide; Pyridoxamine; Pyridoxal.

Boundary reactions, extracellular space, both ways: Pyridoxine; R406; Lactam N-Glucuronide Of R406; R529; Glucuronide R529; R788 (Fostamatinib); Regorafenib; regorafenib-N-ß-glucuronide; Repaglinide; Repaglinide Acyl-Beta-D-Glucuronide; D-ribose; Riboflavin; L-Rhamnose; SKF 104557 (N-Despropyl Ropinirole); SKF 104557 Carbamyl Glucuronide; SKF 96990; SKF 96990 Glucuronide; Hydroxy Ropinirole; SKF 89124 Glucuronide; rosuvastatin; rosuvastatin-glucuronide; Salicin; Sb-611855 (Intermediate Of M3); Sb_Y (Intermediate Of M4); D-glucitol; SCH 488128; SCH 57871; SCH 57871 Glucuronide; selenate; selenite; D-serine; L-serine; Nw 1689 (N-Dealkylated Safinamide); Nw 1689 Acyl Glucuronide; Sulfathiazole; Sulfathiazole Glucuronide; Siroheme; simvastatin-acyl-glucuronide; 2-Sulfamoylacetylphenol; 2-Sulfamoylacetylphenol Glucuronide; simvastatin dihydroxy acid form; SN-38; SN38 glucuronide; sulfate; Spermidine; Sulfinpyrazone; Sulfinpyrazone Glucuronide; Sulfinpyrazone Sulfone; Sulfinpyrazone Sulfone Glucuronide; Sitagliptin; Sitagliptin M3 (Ether Glucuronide Conjugate Of A Hydroxylated Derivative); Sitagliptin M4 (N-Carbomyl Glucuronide Conjugate); Stachyose; Succinate; Sucrose; sulfoacetate; D-Tagaturonate; N-(2-Methyl-3-Chlorophenyl)-Anthranilic Acid; Taurine; taurocholate; taurochenodeoxycholate; Taurodeoxycholic acid; Troglitazone; Troglitazone Glucuronide; 5,6,7,8-Tetrahydrofolate; Thiamin; L-threonine; thiomethyl-sulphoxide-conjugate-acetaminophen; Thymidine; Tolfenamic Acid; Tolfenamic Acid 1A; Tolfenamic Acid 1B; Tolfenamic Acid 1X; Tolfenamic Acid 2; Tolfenamic Acid 2A; Tolfenamic Acid 3; Tolfenamic Acid 4; N-(2-Hydroxymethyl-3-Chlorophenyl)-Anthranilic Acid; N-(2-Hydroxymethyl-3-Chloro-4-Hydroxyphenyl)-Anthranilic Acid; N-(2-Formyl-3-Chlorophenyl) Anthranilic Acid; N-(2-Methyl-3- Chloro-4-Hydroxyphenyl)-Anthranilic Acid; Tolfenamic Acid M4A; N-(2-Methyl-3-Chloro-5-Hydroxyphenyl)-Anthranilic Acid; Tolfenamic Acid M5A; Tolfenamic Acid M5B; N-(2-Carboxy-3-Chlorophenyl)-Anthranilic Acid; N-(2-Methyl-3-Chloro-4-Metoxyphenyl)-Anthranilic Acid; Telmisartan; Telmisartan Glucuronide; trimethylamine; thiomethyl-conjugate-acetaminophen; Trimethylamine N-oxide; Tolcapone; Tolcapone N-Acetyl Amino Metabolite; Tolcapone N-Acetyl Amino Glucuronide; Tolcapone Amine Derivative; Tolcapone Amine Glucuronide; Tolcapone 3-Beta-D-Glucuronide; Tempol 1-O-Glucuronide And 4-O-Glucoside; Tempol 4-O-Glucoside; Tempol 4-O-Glucuronide; Tempol Hydroxylamine; Trehalose; L-tryptophan; thiomethyl-sulphoxide-acetaminophen-glucuronide; thiosulfate(2-); tetradecanoate (n-C14:0); L-tyrosine; uracil; Uridine; L-valine; Xanthine; aldehydo-D-xylose; Zinc.